One subsystem of resveratrol_model (AndrasHartmann/OptPipe), a genome-scale metabolic model of an organism or community that the file does not name: 6 reactions and 2 genes.

1. 4-coumarate coA ligase
   ATP C10H12N5O13P3 + Coenzyme A + 4_coumarate ⇌ AMP C10H12N5O7P + Diphosphate + 4 coumaryl coa  (cytoplasm)
   Genes: 4CL

2. stilbene synthase
   3 H+ + 3 Malonyl CoA C24H33N7O19P3S + 4 coumaryl coa ⇌ 4 CO2 + 4 Coenzyme A + trans_resveratrol  (cytoplasm)
   Genes: STS

3. export trans-resveratrol
   trans_resveratrol [cytoplasm] ⇌ trans_resveratrol [extracellular]

Boundary reactions, cytoplasm, both ways: 4_coumarate.

Boundary reactions, cytoplasm, leaves the system: 4 coumaryl coa.

Boundary reactions, extracellular, leaves the system: trans_resveratrol.

Subsystem: heterologous